Organism: Saccharomyces cerevisiae S288C
Source: YMDB

Proteins:
Probable 1-acyl-sn-glycerol-3-phosphate acyltransferase (SLC1, YDL052C, P33333); Glycerol-3-phosphate O-acyltransferase 1 (GPT1, YBL011W, P32784); Glycerol-3-phosphate O-acyltransferase 2 (GPT2, YKR067W, P36148); Lysophospholipid acyltransferase (ALE1, YOR175C, Q08548); CDP-diacylglycerol--glycerol-3-phosphate 3-phosphatidyltransferase (PGS1, YCL004W, P25578); Phosphatidate cytidylyltransferase (CDS1, YBR029C, P38221); Cardiolipin synthase (CRD1, YDL142C, Q07560); Lipase 5 (TGL5, YOR081C, Q12043); Lipase 4 (TGL4, YKR089C, P36165); Phosphatidylglycerophosphatase GEP4, mitochondrial (GEP4, YHR100C, P38812); Taz1p (N1NWI7); Cld1p (N1P9W4); Mitochondrial distribution and morphology protein 35 (MDM35, YKL053C-A, O60200); Mitochondrial distribution and morphology protein 10 (MDM10, YAL010C, P18409); Maintenance of mitochondrial morphology protein 1 (MMM1, YLL006W, P41800); Mitochondrial distribution and morphology protein 34 (MDM34, YGL219C, P53083); Phosphatidate cytidylyltransferase, mitochondrial (TAM41, YGR046W, P53230); Protein UPS1, mitochondrial (UPS1, YLR193C, Q05776); Lysophosphatidic acid:oleoyl-CoA acyltransferase 1 (LOA1, YPR139C, Q06508); Mitochondrial distribution and morphology protein 12 (MDM12, YOL009C, Q92328)

Metabolites:
Coenzyme A; Glycerol 3-phosphate; Pyrophosphate; LPA(16:0/0:0); Cytidine triphosphate; Palmityl-CoA; Dihydroxyacetone phosphate; Cytidine monophosphate; NADPH; NADP; hexadec-2-enoyl-CoA; palmitoyl-CoA; hydron; water; phosphate; PA(16:0/16:1(9Z)); CL(14:0/14:1(9Z)/15:1(9Z)/25:1(11Z)); 1-MLCL(0:0/14:0/14:1(9Z)/15:1(9Z)); 2-MLCL(14:0/14:1(9Z)/15:1(9Z)/0:0); CDP-DG(14:0/14:1(9Z)); CDP-DG(15:1(9Z)/25:1(11Z)); PA(14:0/14:1(9Z)); PGP(16:0/16:0); PG(16:0/16:0); Glycerone phosphate

Reactions of these enzymes among the pathway's metabolites:
1. PA(14:0/14:1(9Z)) + Hydrogen Ion + Cytidine triphosphate => Pyrophosphate + CDP-DG(14:0/14:1(9Z)); enzyme: Phosphatidate cytidylyltransferase (CDS1), Phosphatidate cytidylyltransferase, mitochondrial (TAM41)
2. CDP-DG(14:0/14:1(9Z)) + Glycerol 3-phosphate => PGP(16:0/16:0) + Hydrogen Ion + Cytidine monophosphate; enzyme: CDP-diacylglycerol--glycerol-3-phosphate 3-phosphatidyltransferase (PGS1)
3. PGP(16:0/16:0) + water => phosphate + PG(16:0/16:0); enzyme: Phosphatidylglycerophosphatase GEP4, mitochondrial (GEP4)
4. PG(16:0/16:0) + CDP-DG(15:1(9Z)/25:1(11Z)) => Cytidine monophosphate + Hydrogen Ion + CL(14:0/14:1(9Z)/15:1(9Z)/25:1(11Z)); enzyme: Cardiolipin synthase (CRD1)
5. CL(14:0/14:1(9Z)/15:1(9Z)/25:1(11Z)) => 1-MLCL(0:0/14:0/14:1(9Z)/15:1(9Z)); enzyme: Cld1p (N1P9W4)
6. 2-MLCL(14:0/14:1(9Z)/15:1(9Z)/0:0) => CL(14:0/14:1(9Z)/15:1(9Z)/25:1(11Z)); enzyme: Taz1p (N1NWI7)

Pathway: Cardiolipin Biosynthesis CL(14:0/14:1(9Z)/15:1(9Z)/25:1(11Z)) (PW008530)